One subsystem of KBase model GCF_000092385.1, a genome-scale metabolic model of Streptomyces bingchenggensis BCW-1: 57 reactions and 66 genes.
The model file names no subsystems; reactions are grouped by the subsystem or pathway that their identifiers have in BiGG, VMH, KEGG or MetaCyc, so a group may be only a fragment of its pathway.

1. ATP:AMP phosphotransferase, EC 2.7.4.3
   ATP + AMP + H+ <-> 2 ADP  (cytosol)
   Genes: SBI_RS30525
   KEGG R00127

2. 1-(5-Phospho-D-ribosyl)-5-amino-4-imidazolecarboxylate carboxy-lyase, EC 4.1.1.21
   H+ + 5'-Phosphoribosyl-4-carboxy-5-aminoimidazole -> CO2 + AIR  (cytosol)
   Genes: SBI_RS22130 or SBI_RS22130
   KEGG R04209

3. 2-(Formamido)-N1-(5-phosphoribosyl)acetamidine cyclo-ligase (ADP-forming), EC 6.3.3.1
   ATP + 5'-Phosphoribosylformylglycinamidine <-> ADP + Phosphate + H+ + AIR  (cytosol)
   Genes: SBI_RS28110
   KEGG R04208

4. 2'-Deoxyguanosine 5'-monophosphate phosphohydrolase, EC 3.1.3.5
   H2O + dGMP -> Phosphate + Deoxyguanosine  (cytosol)
   Genes: SBI_RS24605
   KEGG R01968

5. Deoxyguanosine:orthophosphate ribosyltransferase, EC 2.4.2.1, 2.4.2.4
   Phosphate + Deoxyguanosine <-> Guanine + deoxyribose-1-phosphate  (cytosol)
   Genes: SBI_RS22640
   KEGG R01969

6. guanosine:phosphate alpha-D-ribosyltransferase, EC 2.4.2.1, 2.4.2.15
   Phosphate + Guanosine <-> Guanine + Ribose 1-phosphate  (cytosol)
   Genes: SBI_RS22640
   KEGG R02147

7. GMP:diphosphate 5-phospho-alpha-D-ribosyltransferase, EC 2.4.2.22, 2.4.2.7, 2.4.2.8
   PRPP + Guanine -> PPi + H+ + GMP  (cytosol)
   Genes: SBI_RS29065 or SBI_RS27675
   KEGG R01229

8. Guanosine 5'-monophosphate phosphohydrolase, EC 3.1.3.5
   H2O + GMP -> Phosphate + Guanosine  (cytosol)
   Genes: SBI_RS24605
   KEGG R01227

9. Guanosine ribohydrolase, EC 3.2.2.1, 3.2.2.8
   H2O + Guanosine <-> D-Ribose + Guanine  (cytosol)
   Genes: SBI_RS12045
   KEGG R01677

10. Adenosine ribohydrolase, EC 3.2.2.1, 3.2.2.7, 3.2.2.8
   H2O + Adenosine <-> D-Ribose + Adenine  (cytosol)
   Genes: SBI_RS12045
   KEGG R01245

11. Xanthosine ribohydrolase, EC 3.2.2.1, 3.2.2.8
   H2O + Xanthosine <-> D-Ribose + XAN  (cytosol)
   Genes: SBI_RS12045
   KEGG R02143

12. Inosine ribohydrolase, EC 3.2.2.1, 3.2.2.2, 3.2.2.8
   H2O + Inosine <-> D-Ribose + HYXN  (cytosol)
   Genes: SBI_RS12045
   KEGG R01770

13. IMP:diphosphate phospho-D-ribosyltransferase, EC 2.4.2.8
   PRPP + HYXN -> PPi + H+ + IMP  (cytosol)
   Genes: SBI_RS29065
   KEGG R01132

14. IMP:L-aspartate ligase (GDP-forming), EC 6.3.4.4
   GTP + L-Aspartate + IMP -> Phosphate + GDP + 2 H+ + Adenylosuccinate  (cytosol)
   Genes: SBI_RS27885 and SBI_RS40640
   KEGG R01135

15. N6-(1,2-dicarboxyethyl)AMP AMP-lyase (fumarate-forming), EC 4.3.2.2
   Adenylosuccinate <-> AMP + Fumarate  (cytosol)
   Genes: SBI_RS43535
   KEGG R01083

16. 1-(5'-Phosphoribosyl)-5-amino-4-(N-succinocarboxamide)-imidazole AMP-lyase, EC 4.3.2.2
   SAICAR <-> H+ + Fumarate + AICAR  (cytosol)
   Genes: SBI_RS43535
   KEGG R04559

17. 10-Formyltetrahydrofolate:5'-phosphoribosyl-5-amino-4-imidazolecarboxamide formyltransferase, EC 2.1.2.3
   10-Formyltetrahydrofolate + AICAR <-> Tetrahydrofolate + FAICAR  (cytosol)
   Genes: SBI_RS23310
   KEGG R04560

18. 10-Formyltetrahydrofolate:5'-phosphoribosylglycinamide formyltransferase, EC 2.1.2.2
   10-Formyltetrahydrofolate + GAR <-> H+ + Tetrahydrofolate + N-Formyl-GAR  (cytosol)
   Genes: SBI_RS23315
   KEGG R04325

19. 5'-Phosphoribosylformylglycinamide:L-glutamine amido-ligase (ADP-forming), EC 6.3.5.3
   H2O + ATP + L-Glutamine + N-Formyl-GAR -> ADP + Phosphate + L-Glutamate + H+ + 5'-Phosphoribosylformylglycinamidine  (cytosol)
   Genes: SBI_RS28090 and SBI_RS28080 and SBI_RS28085
   KEGG R04463

20. IMP 1,2-hydrolase (decyclizing), EC 2.1.2.3, 3.5.4.10
   H2O + IMP <-> FAICAR  (cytosol)
   Genes: SBI_RS23310
   KEGG R01127

21. Inosine 5'-monophosphate phosphohydrolase, EC 3.1.3.5, 3.1.3.99
   H2O + IMP -> Phosphate + Inosine  (cytosol)
   Genes: SBI_RS24605
   KEGG R01126

22. inosine:phosphate alpha-D-ribosyltransferase, EC 2.4.2.1, 2.4.2.15
   Phosphate + Inosine <-> HYXN + Ribose 1-phosphate  (cytosol)
   Genes: SBI_RS22640
   KEGG R01863

23. hypoxanthine:NAD+ oxidoreductase, EC 1.17.1.4
   H2O + NAD + HYXN <-> NADH + H+ + XAN  (cytosol)
   Genes: SBI_RS44045 or (SBI_RS32315 and SBI_RS14485 and SBI_RS40910) or (SBI_RS14495 and SBI_RS40905 and SBI_RS32305) or (SBI_RS40910 and SBI_RS32310 and SBI_RS14490)
   KEGG R01768

24. xanthine:NAD+ oxidoreductase, EC 1.1.1.204, 1.17.1.4
   H2O + NAD + XAN -> NADH + H+ + Urate  (cytosol)
   Genes: SBI_RS44045 or (SBI_RS32315 and SBI_RS14485 and SBI_RS32310 and SBI_RS14495 and SBI_RS14490 and SBI_RS40905 and SBI_RS32305 and SBI_RS40910)
   KEGG R02103

25. XMP:pyrophosphate phosphoribosyltransferase, EC 2.4.2.22, 2.4.2.8
   PRPP + XAN -> PPi + H+ + XMP  (cytosol)
   Genes: SBI_RS29065 or SBI_RS27675
   KEGG R02142

26. Xanthosine-5'-phosphate:L-glutamine amido-ligase (AMP-forming), EC 6.3.5.2
   H2O + ATP + L-Glutamine + XMP -> PPi + AMP + L-Glutamate + 3 H+ + GMP  (cytosol)
   Genes: SBI_RS23490
   KEGG R01231

27. ATP:GMP phosphotransferase, EC 2.7.4.8
   ATP + H+ + GMP -> ADP + GDP  (cytosol)
   KEGG R00332

28. Xanthosine 5'-phosphate phosphohydrolase, EC 3.1.3.5
   H2O + XMP -> Phosphate + Xanthosine  (cytosol)
   Genes: SBI_RS24605
   KEGG R02719

29. Xanthosine:orthophosphate ribosyltransferase, EC 2.4.2.-, 2.4.2.1
   Phosphate + Xanthosine <-> XAN + Ribose 1-phosphate  (cytosol)
   Genes: SBI_RS22640
   KEGG R02297

30. Adenosine:phosphate alpha-D-ribosyltransferase, EC 2.4.2.1
   Phosphate + Adenosine <-> Adenine + Ribose 1-phosphate  (cytosol)
   Genes: SBI_RS22640
   KEGG R01561

31. Adenine aminohydrolase, EC 3.5.4.2
   H2O + H+ + Adenine -> NH3 + HYXN  (cytosol)
   Genes: SBI_RS12040
   KEGG R01244

32. Deoxyinosine:orthophosphate ribosyltransferase, EC 2.4.2.1, 2.4.2.4
   Phosphate + Deoxyinosine <-> HYXN + deoxyribose-1-phosphate  (cytosol)
   Genes: SBI_RS22640
   KEGG R02748

33. Deoxyadenosine:orthophosphate ribosyltransferase, EC 2.4.2.1
   Phosphate + Deoxyadenosine <-> Adenine + deoxyribose-1-phosphate  (cytosol)
   Genes: SBI_RS22640
   KEGG R02557

34. AMP:diphosphate phospho-D-ribosyltransferase, EC 2.4.2.7, 2.4.2.8
   PRPP + Adenine -> PPi + AMP + H+  (cytosol)
   Genes: SBI_RS11580
   KEGG R00190

35. IMP:NAD+ oxidoreductase, EC 1.1.1.205
   H2O + NAD + IMP <-> NADH + H+ + XMP  (cytosol)
   Genes: SBI_RS44800 and SBI_RS06445 and SBI_RS44775 and SBI_RS06455 and SBI_RS06465 and SBI_RS30820 and SBI_RS11345
   KEGG R01130

36. rxn04457
   5-Hydroxy-2-oxo-4-ureido-2,5-dihydro-1H-imidazole-5-carboxylate -> CO2 + (R)-Allantoin  (cytosol)
   KEGG R06605

37. 5-phosphoribosylamine:diphosphate phospho-alpha-D-ribosyltransferase (glutamate-amidating), EC 2.4.2.14
   H2O + L-Glutamine + PRPP -> PPi + L-Glutamate + H+ + 5-Phosphoribosylamine  (cytosol)
   Genes: SBI_RS28105
   KEGG R01072

38. 5-Phospho-D-ribosylamine:glycine ligase (ADP-forming), EC 6.3.4.13
   ATP + Glycine + 5-Phosphoribosylamine -> ADP + Phosphate + H+ + GAR  (cytosol)
   Genes: SBI_RS28005
   KEGG R04144

39. ATP:GDP phosphotransferase, EC 2.7.4.6
   ATP + GDP <-> ADP + GTP  (cytosol)
   Genes: SBI_RS34995
   KEGG R00330

40. Adenosine 5'-monophosphate phosphohydrolase, EC 3.1.3.5
   H2O + AMP -> Phosphate + Adenosine  (cytosol)
   Genes: SBI_RS24605
   KEGG R00183

41. ATP:adenosine 5'-phosphotransferase, EC 2.7.1.20, 2.7.1.74
   ATP + Adenosine <-> ADP + AMP + H+  (cytosol)
   Genes: SBI_RS38395
   KEGG R00185

42. Adenosine aminohydrolase, EC 3.5.4.4
   H2O + H+ + Adenosine -> NH3 + Inosine  (cytosol)
   Genes: SBI_RS23195 and SBI_RS30255 and SBI_RS22790 and SBI_RS36170 and SBI_RS16800
   KEGG R01560

43. 1-(5-Phosphoribosyl)-5-amino-4-carboxyimidazole:L-aspartate ligase (ADP-forming), EC 6.3.2.6
   ATP + L-Aspartate + 5'-Phosphoribosyl-4-carboxy-5-aminoimidazole -> ADP + Phosphate + H+ + SAICAR  (cytosol)
   Genes: SBI_RS28020
   KEGG R04591

44. ATP:IDP phosphotransferase, EC 2.7.4.6
   ATP + IDP <-> ADP + ITP  (cytosol)
   Genes: SBI_RS34995
   KEGG R00722

45. ADPribose ribophosphohydrolase, EC 3.6.1.-, 3.6.1.13, 3.6.1.21
   H2O + ADPribose -> AMP + 2 H+ + ribose-5-phosphate  (cytosol)
   Genes: SBI_RS40505
   KEGG R01054_C00117xC03736

46. 2'-Deoxyadenosine 5'-diphosphate:oxidized-thioredoxin 2'-oxidoreductase, EC 1.17.4.1
   ADP + trdrd -> H2O + dADP + trdox  (cytosol)
   Genes: SBI_RS19585 or SBI_RS19580
   KEGG R02017

47. ATP:dAMP phosphotransferase, EC 2.7.4.11, 2.7.4.3
   ATP + H+ + dAMP <-> ADP + dADP  (cytosol)
   Genes: SBI_RS30525
   KEGG R01547

48. ATP:dADP phosphotransferase, EC 2.7.4.6
   ATP + dADP <-> ADP + dATP  (cytosol)
   Genes: SBI_RS34995
   KEGG R01137

49. ATP:sulfate adenylyltransferase, EC 2.7.7.4
   ATP + Sulfate <-> PPi + APS  (cytosol)
   Genes: SBI_RS14685 or SBI_RS14690
   KEGG R00529

50. ATP:adenylylsulfate 3'-phosphotransferase, EC 2.7.1.25
   ATP + APS <-> ADP + 3-phosphoadenylylsulfate + H+  (cytosol)
   Genes: SBI_RS14680
   KEGG R00509

51. ATP:GTP 3'-diphosphotransferase, EC 2.7.6.5
   ATP + GTP <-> AMP + 2 H+ + Guanosine 5'-triphosphate,3'-diphosphate  (cytosol)
   Genes: SBI_RS16220 and SBI_RS11575
   KEGG R00429

52. ATP diphosphate-lyase (cyclizing; 3',5'-cyclic-AMP-forming), EC 4.6.1.1
   ATP -> PPi + H+ + cAMP  (cytosol)
   Genes: (SBI_RS35025 and SBI_RS26550 and SBI_RS18820 and SBI_RS49875 and SBI_RS44430 and SBI_RS22550) or (SBI_RS35025 and SBI_RS26550 and SBI_RS18820 and SBI_RS44430 and SBI_RS49875 and SBI_RS22550)
   KEGG R00089

53. Urea amidohydrolase, EC 3.5.1.5
   H2O + 2 H+ + Urea -> CO2 + 2 NH3  (cytosol)
   Genes: (SBI_RS43655 and SBI_RS43665 and SBI_RS43660) or (SBI_RS02435 and SBI_RS43680 and SBI_RS43675 and SBI_RS43670)
   KEGG R00131

54. 2'-Deoxyadenosine 5'-monophosphate phosphohydrolase, EC 3.1.3.5
   H2O + dAMP -> Phosphate + Deoxyadenosine  (cytosol)
   Genes: SBI_RS24605
   KEGG R02088

55. Deoxyadenosine aminohydrolase, EC 3.5.4.4
   H2O + H+ + Deoxyadenosine -> NH3 + Deoxyinosine  (cytosol)
   Genes: SBI_RS23195 and SBI_RS30255 and SBI_RS22790 and SBI_RS36170 and SBI_RS16800
   KEGG R02556

56. 2'-Deoxyguanosine 5'-diphosphate:oxidized-thioredoxin 2'-oxidoreductase, EC 1.17.4.1
   GDP + trdrd -> H2O + dGDP + trdox  (cytosol)
   Genes: SBI_RS19585 or SBI_RS19580
   KEGG R02019

57. ATP:dGDP phosphotransferase, EC 2.7.4.6
   ATP + dGDP <-> ADP + dGTP  (cytosol)
   Genes: SBI_RS34995
   KEGG R01857

Subsystem: Purine metabolism